One subsystem of AGORA2 Fusobacterium necrophorum D12, a genome-scale metabolic model of Fusobacterium necrophorum D12, version 2.01: 134 reactions and 20 genes.

1. 14-methyl-hexa-decanoyl-ACP[acyl-carrier-protein] transferase, EC 2.3.1.180
   14-methyl-hexa-decanoyl-ACP + CoA ⇌ acyl carrier protein + fa12coa,Anteiso-C17:0 CoA Anteisoheptadecanoyl-CoA  (cytosol)
   Genes: 556263.3.peg.26

2. 2-methylbutanoyl-CoA[acyl-carrier-protein] transferase, EC 2.3.1.180
   2-methylbutanoyl-CoA(4-) + acyl carrier protein ⇌ 2-methylbutanoyl-ACP,2-methylbutyryl-ACP + CoA  (cytosol)
   Genes: 556263.3.peg.26

3. 12-methyl-tetra-decanoyl-ACP[acyl-carrier-protein] transferase, EC 2.3.1.180
   12-methyl-tetra-decanoyl-ACP + CoA ⇌ acyl carrier protein + fa4coa,Anteiso-C15:0 CoA Anteisopentadecanoyl-CoA  (cytosol)
   Genes: 556263.3.peg.26

4. 2-methylpropionyl-CoA[acyl-carrier-protein] transferase, EC 2.3.1.180
   acyl carrier protein + isobutyryl-CoA(4-) ⇌ 2-methylpropionyl-ACP,isobutyryl-ACP + CoA  (cytosol)
   Genes: 556263.3.peg.26

5. 14-methyl-pentadecanoyl-ACP[acyl-carrier-protein] transferase, EC 2.3.1.180
   14-methyl-pentadecanoyl-ACP + CoA ⇌ acyl carrier protein + fa6coa,Iso-C16:0 CoA Isohexadecanoyl-CoA  (cytosol)
   Genes: 556263.3.peg.26

6. 15-methyl-hexa-decanoyl-ACP[acyl-carrier-protein] transferase, EC 2.3.1.180
   15-methyl-hexa-decanoyl-ACP + CoA ⇌ acyl carrier protein + fa11coa, Iso-C17:0 CoA Isoheptadecanoyl-CoA  (cytosol)
   Genes: 556263.3.peg.26

7. 13-methyl-tetra-decanoyl-ACP[acyl-carrier-protein] transferase, EC 2.3.1.180
   13-methyl-tetra-decanoyl-ACP + CoA ⇌ acyl carrier protein + fa3coa,Iso-C15:0 CoA Isopentadecanoyl-CoA  (cytosol)
   Genes: 556263.3.peg.26

8. 12-methyl-tridecanoyl-ACP[acyl-carrier-protein] transferase, EC 2.3.1.180
   12-methyl-tridecanoyl-ACP + CoA ⇌ acyl carrier protein + fa1coa,Iso-C14:0 CoA Isotetradecanoyl-CoA  (cytosol)
   Genes: 556263.3.peg.26

9. 3-methylbutanoyl-CoA[acyl-carrier-protein] transferase, EC 2.3.1.180
   acyl carrier protein + Isovaleryl-CoA ⇌ 3-methylbutanoyl-ACP,isovaleryl-ACP + CoA  (cytosol)
   Genes: 556263.3.peg.26

10. hexadecanoyl-ACP[acyl-carrier-protein] transferase, EC 2.3.1.180
   CoA + Palmitoyl-ACP (n-C16:0ACP) ⇌ acyl carrier protein + Palmitoyl-CoA (n-C16:0CoA)  (cytosol)
   Genes: 556263.3.peg.26

11. stearyl-ACP[acyl-carrier-protein] transferase, EC 2.3.1.180
   CoA + Octadecanoyl-ACP (n-C18:0ACP) ⇌ acyl carrier protein + Stearoyl-CoA (n-C18:0CoA)  (cytosol)
   Genes: 556263.3.peg.26

12. tetradecanoyl-ACP[acyl-carrier-protein] transferase, EC 2.3.1.180
   CoA + Myristoyl-ACP (n-C14:0ACP) ⇌ acyl carrier protein + Tetradecanoyl-CoA (n-C14:0CoA)  (cytosol)
   Genes: 556263.3.peg.26

13. myristoyl-1-acylglycerol-3-phosphate O-acyltransferase, EC 2.3.1.51
   1-tetradecanoyl-sn-glycerol 3-phosphate + Tetradecanoyl-CoA (n-C14:0CoA) → CoA + 1,2-ditetradecanoyl-sn-glycerol 3-phosphate  (cytosol)
   Genes: 556263.3.peg.1119 or (556263.3.peg.1829 and 556263.3.peg.1830)

14. CDP-diacylglycerol synthetase (n-C14:0), EC 2.7.7.41
   CTP + H+ + 1,2-ditetradecanoyl-sn-glycerol 3-phosphate → CDP-1,2-ditetradecanoylglycerol + Diphosphate  (cytosol)
   Genes: 556263.3.peg.1120 or 556263.3.peg.1708

15. Phosphatidylglycerol synthase (n-C14:0), EC 2.7.8.5
   CDP-1,2-ditetradecanoylglycerol + Glycerol 3-phosphate → CMP + H+ + Phosphatidylglycerophosphate (ditetradecanoyl, n-C14:0)  (cytosol)
   Genes: 556263.3.peg.1152 or 556263.3.peg.1175

16. phosphatidylglycerol phosphate phosphatase (n-C14:0), EC 3.1.3.27
   H2O + Phosphatidylglycerophosphate (ditetradecanoyl, n-C14:0) → Phosphatidylglycerol (ditetradecanoyl, n-C14:0) + phosphate  (cytosol)
   Genes: 556263.3.peg.625 or 556263.3.peg.817

17. myristoyl-cardiolipin synthase, EC 2.7.8.-
   2 Phosphatidylglycerol (ditetradecanoyl, n-C14:0) ⇌ cardiolipin (tetratetradecanoyl, n-C14:0) + Glycerol  (cytosol)
   Genes: 556263.3.peg.1261

18. palmitoyl-cardiolipin synthase, EC 2.7.8.-
   2 Phosphatidylglycerol (dihexadecanoyl, n-C16:0) ⇌ cardiolipin (tetrahexadecanoyl, n-C16:0) + Glycerol  (cytosol)
   Genes: 556263.3.peg.1261

19. stearoyl-cardiolipin synthase, EC 2.7.8.-
   2 Phosphatidylglycerol (dioctadecanoyl, n-C18:0) ⇌ cardiolipin (tetraoctadecanoyl, n-C18:0) + Glycerol  (cytosol)
   Genes: 556263.3.peg.1261

20. anteisopentadecanoyl-cardiolipin synthase, EC 2.7.8.-
   2 Phosphatidylglycerol (12-methyl-tetradecanoyl, anteiso-C15) ⇌ cardiolipin (12-methyl-tetradecanoyl, anteiso-C15) + Glycerol  (cytosol)
   Genes: 556263.3.peg.1261

21. anteisoheptadecanoyl-cardiolipin synthase, EC 2.7.8.-
   2 Phosphatidylglycerol (14-methyl-hexadecanoyl, anteiso-C17) ⇌ cardiolipin (14-methyl-hexadecanoyl, anteiso-C17) + Glycerol  (cytosol)
   Genes: 556263.3.peg.1261

22. isotetradecanoyl-cardiolipin synthase, EC 2.7.8.-
   2 Phosphatidylglycerol (12-methyltridecanoyl, iso-C14) ⇌ cardiolipin (12-methyl-tridecanoyl, iso-C14) + Glycerol  (cytosol)
   Genes: 556263.3.peg.1261

23. isopentadecanoyl-cardiolipin synthase, EC 2.7.8.-
   2 Phosphatidylglycerol (13-methyltetradecanoyl, iso-C15) ⇌ cardiolipin (13-methyl-tetradecanoyl, iso-C15) + Glycerol  (cytosol)
   Genes: 556263.3.peg.1261

24. isohexadecanoyl-cardiolipin synthase, EC 2.7.8.-
   2 Phosphatidylglycerol (14-methylpentadecanoyl, iso-C16) ⇌ cardiolipin (14-methyl-pentadecanoyl, iso-C16) + Glycerol  (cytosol)
   Genes: 556263.3.peg.1261

25. isoheptadecanoyl-cardiolipin synthase, EC 2.7.8.-
   2 Phosphatidylglycerol (15-methyl-hexadecanoyl, iso-C17) ⇌ cardiolipin (15-methyl-hexadecanoyl, iso-C17) + Glycerol  (cytosol)
   Genes: 556263.3.peg.1261

26. Glycerol Kinase, EC 2.7.1.30
   ATP + Glycerol → ADP + Glycerol 3-phosphate + H+  (cytosol)
   Genes: 556263.3.peg.1209

27. glycerol-3-phosphate acyltransferase (C12:0), EC 2.3.1.15
   Dodecanoyl-ACP (n-C12:0ACP) + Glycerol 3-phosphate → 1-acyl-sn-glycerol 3-phosphate(2-) + acyl carrier protein  (cytosol)
   Genes: 556263.3.peg.24 and 556263.3.peg.695

28. 1-tetradecanoyl-sn-glycerol 3-phosphate O-acyltransferase (n-C12:0), EC 2.3.1.51
   1-acyl-sn-glycerol 3-phosphate(2-) + Dodecanoyl-ACP (n-C12:0ACP) → acyl carrier protein + 1,2-didodecanoyl-sn-glycerol 3-phosphate  (cytosol)
   Genes: 556263.3.peg.1119 or (556263.3.peg.1829 and 556263.3.peg.1830)

29. CDP-diacylglycerol synthetase (n-C12:0), EC 2.7.7.41
   CTP + H+ + 1,2-didodecanoyl-sn-glycerol 3-phosphate → CDP-1,2-didodecanoylglycerol + Diphosphate  (cytosol)
   Genes: 556263.3.peg.1120 or 556263.3.peg.1708

30. Phosphatidylglycerol synthase (n-C12:0), EC 2.7.8.5
   CDP-1,2-didodecanoylglycerol + Glycerol 3-phosphate → CMP + H+ + Phosphatidylglycerophosphate (didodecanoyl, n-C12:0)  (cytosol)
   Genes: 556263.3.peg.1152 or 556263.3.peg.1175

31. phosphatidylglycerol phosphate phosphatase (n-C14:0), EC 3.1.3.27
   H2O + Phosphatidylglycerophosphate (didodecanoyl, n-C12:0) → Phosphatidylglycerol (didodecanoyl, n-C12:0) + phosphate  (cytosol)
   Genes: 556263.3.peg.625 or 556263.3.peg.817

32. Phosphatidylserine syntase (n-C12:0), EC 2.7.8.8
   CDP-1,2-didodecanoylglycerol + L-serine → CMP + H+ + phosphatidylserine (didodecanoyl, n-C12:0)  (cytosol)
   Genes: 556263.3.peg.1415

33. Phosphatidylserine decarboxylase (n-C12:0), EC 4.1.1.65
   H+ + phosphatidylserine (didodecanoyl, n-C12:0) → CO2 + phosphatidylethanolamine (didodecanoyl, n-C12:0)  (cytosol)
   Genes: 556263.3.peg.58

34. glycerol-3-phosphate acyltransferase (C14:0), EC 2.3.1.15
   Glycerol 3-phosphate + Myristoyl-ACP (n-C14:0ACP) → 1-tetradecanoyl-sn-glycerol 3-phosphate + acyl carrier protein  (cytosol)
   Genes: 556263.3.peg.24 and 556263.3.peg.695

35. 1-tetradecanoyl-sn-glycerol 3-phosphate O-acyltransferase (n-C14:0), EC 2.3.1.51
   1-tetradecanoyl-sn-glycerol 3-phosphate + Myristoyl-ACP (n-C14:0ACP) → acyl carrier protein + 1,2-ditetradecanoyl-sn-glycerol 3-phosphate  (cytosol)
   Genes: 556263.3.peg.1119 or (556263.3.peg.1829 and 556263.3.peg.1830)

36. glycerol-3-phosphate acyltransferase (C14:1), EC 2.3.1.15
   Glycerol 3-phosphate + cis-tetradec-7-enoyl-[acyl-carrier protein] (n-C14:1) → 1-tetradec-7-enoyl-sn-glycerol 3-phosphate + acyl carrier protein  (cytosol)
   Genes: 556263.3.peg.24 and 556263.3.peg.695

37. 1-tetradec-7-enoyl-sn-glycerol 3-phosphate O-acyltransferase (n-C14:1), EC 2.3.1.51
   1-tetradec-7-enoyl-sn-glycerol 3-phosphate + cis-tetradec-7-enoyl-[acyl-carrier protein] (n-C14:1) → acyl carrier protein + 1,2-ditetradec-7-enoyl-sn-glycerol 3-phosphate  (cytosol)
   Genes: 556263.3.peg.1119 or (556263.3.peg.1829 and 556263.3.peg.1830)

38. CDP-diacylglycerol synthetase (n-C14:1), EC 2.7.7.41
   CTP + H+ + 1,2-ditetradec-7-enoyl-sn-glycerol 3-phosphate → CDP-1,2-ditetradec-7-enoylglycerol + Diphosphate  (cytosol)
   Genes: 556263.3.peg.1120 or 556263.3.peg.1708

39. Phosphatidylglycerol synthase (n-C14:1), EC 2.7.8.5
   CDP-1,2-ditetradec-7-enoylglycerol + Glycerol 3-phosphate → CMP + H+ + Phosphatidylglycerophosphate (ditetradec-7-enoyl, n-C14:1)  (cytosol)
   Genes: 556263.3.peg.1152 or 556263.3.peg.1175

40. phosphatidylglycerol phosphate phosphatase (n-C14:1), EC 3.1.3.27
   H2O + Phosphatidylglycerophosphate (ditetradec-7-enoyl, n-C14:1) → Phosphatidylglycerol (ditetradec-7-enoyl, n-C14:1) + phosphate  (cytosol)
   Genes: 556263.3.peg.625 or 556263.3.peg.817

41. Phosphatidylserine syntase (n-C14:1), EC 2.7.8.8
   CDP-1,2-ditetradec-7-enoylglycerol + L-serine → CMP + H+ + phosphatidylserine (ditetradec-7-enoyl, n-C14:1)  (cytosol)
   Genes: 556263.3.peg.1415

42. Phosphatidylserine decarboxylase (n-C14:1), EC 4.1.1.65
   H+ + phosphatidylserine (ditetradec-7-enoyl, n-C14:1) → CO2 + phosphatidylethanolamine (ditetradec-7-enoyl, n-C14:1)  (cytosol)
   Genes: 556263.3.peg.58

43. glycerol-3-phosphate acyltransferase (C16:0), EC 2.3.1.15
   Glycerol 3-phosphate + Palmitoyl-ACP (n-C16:0ACP) → 1-hexadecanoyl-sn-glycerol 3-phosphate + acyl carrier protein  (cytosol)
   Genes: 556263.3.peg.24 and 556263.3.peg.695

44. palmitoyl-1-acylglycerol-3-phosphate O-acyltransferase, EC 2.3.1.51
   1-hexadecanoyl-sn-glycerol 3-phosphate + Palmitoyl-CoA (n-C16:0CoA) → CoA + 1,2-dihexadecanoyl-sn-glycerol 3-phosphate  (cytosol)
   Genes: 556263.3.peg.1119 or (556263.3.peg.1829 and 556263.3.peg.1830)

45. CDP-diacylglycerol synthetase (n-C16:0), EC 2.7.7.41
   CTP + H+ + 1,2-dihexadecanoyl-sn-glycerol 3-phosphate → CDP-1,2-dihexadecanoylglycerol + Diphosphate  (cytosol)
   Genes: 556263.3.peg.1120 or 556263.3.peg.1708

46. Phosphatidylglycerol synthase (n-C16:0), EC 2.7.8.5
   CDP-1,2-dihexadecanoylglycerol + Glycerol 3-phosphate → CMP + H+ + Phosphatidylglycerophosphate (dihexadecanoyl, n-C16:0)  (cytosol)
   Genes: 556263.3.peg.1152 or 556263.3.peg.1175

47. phosphatidylglycerol phosphate phosphatase (n-C16:0), EC 3.1.3.27
   H2O + Phosphatidylglycerophosphate (dihexadecanoyl, n-C16:0) → Phosphatidylglycerol (dihexadecanoyl, n-C16:0) + phosphate  (cytosol)
   Genes: 556263.3.peg.625 or 556263.3.peg.817

48. Phosphatidylserine syntase (n-C16:0), EC 2.7.8.8
   CDP-1,2-dihexadecanoylglycerol + L-serine → CMP + H+ + phosphatidylserine (dihexadecanoyl, n-C16:0)  (cytosol)
   Genes: 556263.3.peg.1415

49. Phosphatidylserine decarboxylase (n-C16:0), EC 4.1.1.65
   H+ + phosphatidylserine (dihexadecanoyl, n-C16:0) → CO2 + phosphatidylethanolamine (dihexadecanoyl, n-C16:0)  (cytosol)
   Genes: 556263.3.peg.58

50. 1-hexadecanoyl-sn-glycerol 3-phosphate O-acyltransferase (n-C16:0), EC 2.3.1.51
   1-hexadecanoyl-sn-glycerol 3-phosphate + Palmitoyl-ACP (n-C16:0ACP) → acyl carrier protein + 1,2-dihexadecanoyl-sn-glycerol 3-phosphate  (cytosol)
   Genes: 556263.3.peg.1119 or (556263.3.peg.1829 and 556263.3.peg.1830)

51. glycerol-3-phosphate acyltransferase (C16:1), EC 2.3.1.15
   Glycerol 3-phosphate + cis-hexadec-9-enoyl-[acyl-carrier protein] (n-C16:1) → 1-hexadec-9-enoyl-sn-glycerol 3-phosphate + acyl carrier protein  (cytosol)
   Genes: 556263.3.peg.24 and 556263.3.peg.695

52. 1-hexadec-7-enoyl-sn-glycerol 3-phosphate O-acyltransferase (n-C16:1), EC 2.3.1.51
   1-hexadec-9-enoyl-sn-glycerol 3-phosphate + cis-hexadec-9-enoyl-[acyl-carrier protein] (n-C16:1) → acyl carrier protein + 1,2-dihexadec-9-enoyl-sn-glycerol 3-phosphate  (cytosol)
   Genes: 556263.3.peg.1119 or (556263.3.peg.1829 and 556263.3.peg.1830)

53. CDP-diacylglycerol synthetase (n-C16:1), EC 2.7.7.41
   CTP + H+ + 1,2-dihexadec-9-enoyl-sn-glycerol 3-phosphate → CDP-1,2-dihexadec-9-enoylglycerol + Diphosphate  (cytosol)
   Genes: 556263.3.peg.1120 or 556263.3.peg.1708

54. Phosphatidylglycerol synthase (n-C16:1), EC 2.7.8.5
   CDP-1,2-dihexadec-9-enoylglycerol + Glycerol 3-phosphate → CMP + H+ + Phosphatidylglycerophosphate (dihexadec-9-enoyl, n-C16:1)  (cytosol)
   Genes: 556263.3.peg.1152 or 556263.3.peg.1175

55. phosphatidylglycerol phosphate phosphatase (n-C16:1), EC 3.1.3.27
   H2O + Phosphatidylglycerophosphate (dihexadec-9-enoyl, n-C16:1) → Phosphatidylglycerol (dihexadec-9-enoyl, n-C16:1) + phosphate  (cytosol)
   Genes: 556263.3.peg.625 or 556263.3.peg.817

56. Phosphatidylserine syntase (n-C16:1), EC 2.7.8.8
   CDP-1,2-dihexadec-9-enoylglycerol + L-serine → CMP + H+ + phosphatidylserine (dihexadec-9-enoyl, n-C16:1)  (cytosol)
   Genes: 556263.3.peg.1415

57. Phosphatidylserine decarboxylase (n-C16:1), EC 4.1.1.65
   H+ + phosphatidylserine (dihexadec-9-enoyl, n-C16:1) → CO2 + phosphatidylethanolamine (dihexadec-9enoyl, n-C16:1)  (cytosol)
   Genes: 556263.3.peg.58

58. glycerol-3-phosphate acyltransferase (C18:0), EC 2.3.1.15
   Glycerol 3-phosphate + Octadecanoyl-ACP (n-C18:0ACP) → 1-octadecanoyl-sn-glycerol 3-phosphate + acyl carrier protein  (cytosol)
   Genes: 556263.3.peg.24 and 556263.3.peg.695

59. stearoyl-1-acylglycerol-3-phosphate O-acyltransferase, EC 2.3.1.51
   1-octadecanoyl-sn-glycerol 3-phosphate + Stearoyl-CoA (n-C18:0CoA) → CoA + 1,2-dioctadecanoyl-sn-glycerol 3-phosphate  (cytosol)
   Genes: 556263.3.peg.1119 or (556263.3.peg.1829 and 556263.3.peg.1830)

60. CDP-diacylglycerol synthetase (n-C18:0), EC 2.7.7.41
   CTP + H+ + 1,2-dioctadecanoyl-sn-glycerol 3-phosphate → CDP-1,2-dioctadecanoylglycerol + Diphosphate  (cytosol)
   Genes: 556263.3.peg.1120 or 556263.3.peg.1708

61. Phosphatidylglycerol synthase (n-C18:0), EC 2.7.8.5
   CDP-1,2-dioctadecanoylglycerol + Glycerol 3-phosphate → CMP + H+ + Phosphatidylglycerophosphate (dioctadecanoyl, n-C18:0)  (cytosol)
   Genes: 556263.3.peg.1152 or 556263.3.peg.1175

62. phosphatidylglycerol phosphate phosphatase (n-C18:0), EC 3.1.3.27
   H2O + Phosphatidylglycerophosphate (dioctadecanoyl, n-C18:0) → Phosphatidylglycerol (dioctadecanoyl, n-C18:0) + phosphate  (cytosol)
   Genes: 556263.3.peg.625 or 556263.3.peg.817

63. Phosphatidylserine syntase (n-C18:0), EC 2.7.8.8
   CDP-1,2-dioctadecanoylglycerol + L-serine → CMP + H+ + phosphatidylserine (dioctadecanoyl, n-C18:0)  (cytosol)
   Genes: 556263.3.peg.1415

64. Phosphatidylserine decarboxylase (n-C18:0), EC 4.1.1.65
   H+ + phosphatidylserine (dioctadecanoyl, n-C18:0) → CO2 + phosphatidylethanolamine (dioctadecanoyl, n-C18:0)  (cytosol)
   Genes: 556263.3.peg.58

65. 1-octadecanoyl-sn-glycerol 3-phosphate O-acyltransferase (n-C18:0), EC 2.3.1.51
   1-octadecanoyl-sn-glycerol 3-phosphate + Octadecanoyl-ACP (n-C18:0ACP) → acyl carrier protein + 1,2-dioctadecanoyl-sn-glycerol 3-phosphate  (cytosol)
   Genes: 556263.3.peg.1119 or (556263.3.peg.1829 and 556263.3.peg.1830)

66. glycerol-3-phosphate acyltransferase (C18:1), EC 2.3.1.15
   Glycerol 3-phosphate + cis-octadec-11-enoyl-[acyl-carrier protein] (n-C18:1) → 1-octadec-11-enoyl-sn-glycerol 3-phosphate + acyl carrier protein  (cytosol)
   Genes: 556263.3.peg.24 and 556263.3.peg.695

67. 1-octadec-7-enoyl-sn-glycerol 3-phosphate O-acyltransferase (n-C18:1), EC 2.3.1.51
   1-octadec-11-enoyl-sn-glycerol 3-phosphate + cis-octadec-11-enoyl-[acyl-carrier protein] (n-C18:1) → acyl carrier protein + 1,2-dioctadec-11-enoyl-sn-glycerol 3-phosphate  (cytosol)
   Genes: 556263.3.peg.1119 or (556263.3.peg.1829 and 556263.3.peg.1830)

68. CDP-diacylglycerol synthetase (n-C18:1), EC 2.7.7.41
   CTP + H+ + 1,2-dioctadec-11-enoyl-sn-glycerol 3-phosphate → CDP-1,2-dioctadec-11-enoylglycerol + Diphosphate  (cytosol)
   Genes: 556263.3.peg.1120 or 556263.3.peg.1708

69. Phosphatidylglycerol synthase (n-C18:1), EC 2.7.8.5
   CDP-1,2-dioctadec-11-enoylglycerol + Glycerol 3-phosphate → CMP + H+ + Phosphatidylglycerophosphate (dioctadec-11-enoyl, n-C18:1)  (cytosol)
   Genes: 556263.3.peg.1152 or 556263.3.peg.1175

70. phosphatidylglycerol phosphate phosphatase (n-C18:1), EC 3.1.3.27
   H2O + Phosphatidylglycerophosphate (dioctadec-11-enoyl, n-C18:1) → Phosphatidylglycerol (dioctadec-11-enoyl, n-C18:1) + phosphate  (cytosol)
   Genes: 556263.3.peg.625 or 556263.3.peg.817

71. Phosphatidylserine syntase (n-C18:1), EC 2.7.8.8
   CDP-1,2-dioctadec-11-enoylglycerol + L-serine → CMP + H+ + phosphatidylserine (dioctadec-11-enoyl, n-C18:1)  (cytosol)
   Genes: 556263.3.peg.1415

72. Phosphatidylserine decarboxylase (n-C18:1), EC 4.1.1.65
   H+ + phosphatidylserine (dioctadec-11-enoyl, n-C18:1) → CO2 + phosphatidylethanolamine (dioctadec-11-enoyl, n-C18:1)  (cytosol)
   Genes: 556263.3.peg.58

73. anteisopentadecanoyl-glycerol-3-phosphate O-acyltransferase, EC 2.3.1.15
   fa4coa,Anteiso-C15:0 CoA Anteisopentadecanoyl-CoA + Glycerol 3-phosphate + H+ → 1-anteisopentadecanoyl-sn-glycerol 3-phosphate (12-methyl-tetradecanoyl, anteiso-C15) + CoA  (cytosol)
   Genes: 556263.3.peg.24 and 556263.3.peg.695

74. anteisopentadecanoyl-1-acylglycerol-3-phosphate O-acyltransferase, EC 2.3.1.51
   1-anteisopentadecanoyl-sn-glycerol 3-phosphate (12-methyl-tetradecanoyl, anteiso-C15) + fa4coa,Anteiso-C15:0 CoA Anteisopentadecanoyl-CoA → CoA + H+ + 1,2-dianteisopentadecanoyl-sn-glycerol 3-phosphate (12-methyl-tetradecanoyl, anteiso-C15)  (cytosol)
   Genes: 556263.3.peg.1119 or (556263.3.peg.1829 and 556263.3.peg.1830)

75. anteisopentadecanoyl-phosphatidate cytidylyltransferase, EC 2.7.7.41
   CTP + H+ + 1,2-dianteisopentadecanoyl-sn-glycerol 3-phosphate (12-methyl-tetradecanoyl, anteiso-C15) → CDP-1,2-dianteisopentadecanoylglycerol (12-methyl-tetradecanoyl, anteiso-C15) + Diphosphate  (cytosol)
   Genes: 556263.3.peg.1120 or 556263.3.peg.1708

76. anteisopentadecanoyl-CDPdiacylglycerolsn-glycerol-3-phosphate 3-phosphatidyltransferase, EC 2.7.8.5
   CDP-1,2-dianteisopentadecanoylglycerol (12-methyl-tetradecanoyl, anteiso-C15) + Glycerol 3-phosphate → CMP + H+ + Phosphatidylglycerophosphate (12-methyl-tetradecanoyl, anteiso-C15)  (cytosol)
   Genes: 556263.3.peg.1152 or 556263.3.peg.1175

77. anteisopentadecanoyl-Phosphatidylglycerophosphate phosphohydrolase, EC 3.1.3.27
   H2O + Phosphatidylglycerophosphate (12-methyl-tetradecanoyl, anteiso-C15) → Phosphatidylglycerol (12-methyl-tetradecanoyl, anteiso-C15) + phosphate  (cytosol)
   Genes: 556263.3.peg.625 or 556263.3.peg.817

78. anteisopentadecanoyl-CDPdiacylglycerol-serine O-phosphatidyltransferase, EC 2.7.8.8
   CDP-1,2-dianteisopentadecanoylglycerol (12-methyl-tetradecanoyl, anteiso-C15) + L-serine → CMP + H+ + Phosphatidylserine (12-methyl-tetradecanoyl, anteiso-C15)  (cytosol)
   Genes: 556263.3.peg.1415

79. anteisopentadecanoyl-phosphatidylserine decarboxylase, EC 4.1.1.65
   H+ + Phosphatidylserine (12-methyl-tetradecanoyl, anteiso-C15) → CO2 + Phosphatidylethanolamine (12-methyl-tetradecanoyl, anteiso-C15)  (cytosol)
   Genes: 556263.3.peg.58

80. anteisoheptadecanoyl-glycerol-3-phosphate O-acyltransferase, EC 2.3.1.15
   fa12coa,Anteiso-C17:0 CoA Anteisoheptadecanoyl-CoA + Glycerol 3-phosphate → 1-anteisoheptadecanoyl-sn-glycerol 3-phosphate (14-methyl-hexadecanoyl, anteiso-C17) + CoA  (cytosol)
   Genes: 556263.3.peg.24 and 556263.3.peg.695

81. anteisoheptadecanoyl-1-acylglycerol-3-phosphate O-acyltransferase, EC 2.3.1.51
   1-anteisoheptadecanoyl-sn-glycerol 3-phosphate (14-methyl-hexadecanoyl, anteiso-C17) + fa12coa,Anteiso-C17:0 CoA Anteisoheptadecanoyl-CoA → CoA + 1,2-dianteisoheptadecanoyl-sn-glycerol 3-phosphate (14-methyl-hexadecanoyl, anteiso-C17)  (cytosol)
   Genes: 556263.3.peg.1119 or (556263.3.peg.1829 and 556263.3.peg.1830)

82. anteisoheptadecanoyl-phosphatidate cytidylyltransferase, EC 2.7.7.41
   CTP + H+ + 1,2-dianteisoheptadecanoyl-sn-glycerol 3-phosphate (14-methyl-hexadecanoyl, anteiso-C17) → CDP-1,2-dianteisoheptadecanoylglycerol (14-methyl-hexadecanoyl, anteiso-C17) + Diphosphate  (cytosol)
   Genes: 556263.3.peg.1120 or 556263.3.peg.1708

83. anteisoheptadecanoyl-CDPdiacylglycerolsn-glycerol-3-phosphate 3-phosphatidyltransferase, EC 2.7.8.5
   CDP-1,2-dianteisoheptadecanoylglycerol (14-methyl-hexadecanoyl, anteiso-C17) + Glycerol 3-phosphate → CMP + H+ + Phosphatidylglycerophosphate (14-methyl-hexadecanoyl, anteiso-C17)  (cytosol)
   Genes: 556263.3.peg.1152 or 556263.3.peg.1175

84. anteisoheptadecanoyl-Phosphatidylglycerophosphate phosphohydrolase, EC 3.1.3.27
   H2O + Phosphatidylglycerophosphate (14-methyl-hexadecanoyl, anteiso-C17) → Phosphatidylglycerol (14-methyl-hexadecanoyl, anteiso-C17) + phosphate  (cytosol)
   Genes: 556263.3.peg.625 or 556263.3.peg.817

85. anteisoheptadecanoyl-CDPdiacylglycerol-serine O-phosphatidyltransferase, EC 2.7.8.8
   CDP-1,2-dianteisoheptadecanoylglycerol (14-methyl-hexadecanoyl, anteiso-C17) + L-serine → CMP + H+ + Phosphatidylserine (14-methyl-hexadecanoyl, anteiso-C17)  (cytosol)
   Genes: 556263.3.peg.1415

86. anteisoheptadecanoyl-phosphatidylserine decarboxylase, EC 4.1.1.65
   H+ + Phosphatidylserine (14-methyl-hexadecanoyl, anteiso-C17) → CO2 + Phosphatidylethanolamine (14-methyl-hexadecanoyl, anteiso-C17)  (cytosol)
   Genes: 556263.3.peg.58

87. isotetradecanoyl-glycerol-3-phosphate O-acyltransferase, EC 2.3.1.15
   Glycerol 3-phosphate + H+ + fa1coa,Iso-C14:0 CoA Isotetradecanoyl-CoA → 1-isotetradecanoyl-sn-glycerol 3-phosphate (12-methyl-tridecanoyl, iso-C14) + CoA  (cytosol)
   Genes: 556263.3.peg.24 and 556263.3.peg.695

88. isotetradecanoyl-1-acylglycerol-3-phosphate O-acyltransferase, EC 2.3.1.51
   1-isotetradecanoyl-sn-glycerol 3-phosphate (12-methyl-tridecanoyl, iso-C14) + fa1coa,Iso-C14:0 CoA Isotetradecanoyl-CoA → CoA + H+ + 1,2-diisotetradecanoyl-sn-glycerol 3-phosphate (12-methyl-tridecanoyl, iso-C14)  (cytosol)
   Genes: 556263.3.peg.1119 or (556263.3.peg.1829 and 556263.3.peg.1830)

89. isotetradecanoyl-phosphatidate cytidylyltransferase, EC 2.7.7.41
   CTP + H+ + 1,2-diisotetradecanoyl-sn-glycerol 3-phosphate (12-methyl-tridecanoyl, iso-C14) → CDP-1,2-diisotetradecanoylglycerol (12-methyl-tridecanoyl, iso-C14) + Diphosphate  (cytosol)
   Genes: 556263.3.peg.1120 or 556263.3.peg.1708

90. isotetradecanoyl-CDPdiacylglycerolsn-glycerol-3-phosphate 3-phosphatidyltransferase, EC 2.7.8.5
   CDP-1,2-diisotetradecanoylglycerol (12-methyl-tridecanoyl, iso-C14) + Glycerol 3-phosphate → CMP + H+ + Phosphatidylglycerophosphate (12-methyltridecanoyl, iso-C14)  (cytosol)
   Genes: 556263.3.peg.1152 or 556263.3.peg.1175

91. isotetradecanoyl-Phosphatidylglycerophosphate phosphohydrolase, EC 3.1.3.27
   H2O + Phosphatidylglycerophosphate (12-methyltridecanoyl, iso-C14) → Phosphatidylglycerol (12-methyltridecanoyl, iso-C14) + phosphate  (cytosol)
   Genes: 556263.3.peg.625 or 556263.3.peg.817

92. isotetradecanoyl-CDPdiacylglycerol-serine O-phosphatidyltransferase, EC 2.7.8.8
   CDP-1,2-diisotetradecanoylglycerol (12-methyl-tridecanoyl, iso-C14) + L-serine → CMP + H+ + Phosphatidylserine (12-methyl-tridecanoyl, iso-C14)  (cytosol)
   Genes: 556263.3.peg.1415

93. isotetradecanoyl-phosphatidylserine decarboxylase, EC 4.1.1.65
   H+ + Phosphatidylserine (12-methyl-tridecanoyl, iso-C14) → CO2 + Phosphatidylethanolamine (12-methyl-tridecanoyl, iso-C14)  (cytosol)
   Genes: 556263.3.peg.58

94. isopentadecanoyl-glycerol-3-phosphate O-acyltransferase, EC 2.3.1.15
   Glycerol 3-phosphate + H+ + fa3coa,Iso-C15:0 CoA Isopentadecanoyl-CoA → 1-isopentadecanoyl-sn-glycerol 3-phosphate (13-methyl-tetradecanoyl, iso-C15) + CoA  (cytosol)
   Genes: 556263.3.peg.24 and 556263.3.peg.695

95. isopentadecanoyl-1-acylglycerol-3-phosphate O-acyltransferase, EC 2.3.1.51
   1-isopentadecanoyl-sn-glycerol 3-phosphate (13-methyl-tetradecanoyl, iso-C15) + fa3coa,Iso-C15:0 CoA Isopentadecanoyl-CoA → CoA + H+ + 1,2-diisopentadecanoyl-sn-glycerol 3-phosphate (13-methyl-tetradecanoyl, iso-C15)  (cytosol)
   Genes: 556263.3.peg.1119 or (556263.3.peg.1829 and 556263.3.peg.1830)

96. isopentadecanoyl-phosphatidate cytidylyltransferase, EC 2.7.7.41
   CTP + H+ + 1,2-diisopentadecanoyl-sn-glycerol 3-phosphate (13-methyl-tetradecanoyl, iso-C15) → CDP-1,2-diisopentadecanoylglycerol (13-methyl-tetradecanoyl, iso-C15) + Diphosphate  (cytosol)
   Genes: 556263.3.peg.1120 or 556263.3.peg.1708

97. isopentadecanoyl-CDPdiacylglycerolsn-glycerol-3-phosphate 3-phosphatidyltransferase, EC 2.7.8.5
   CDP-1,2-diisopentadecanoylglycerol (13-methyl-tetradecanoyl, iso-C15) + Glycerol 3-phosphate → CMP + H+ + Phosphatidylglycerophosphate (13-methyltetradecanoyl, iso-C15)  (cytosol)
   Genes: 556263.3.peg.1152 or 556263.3.peg.1175

98. isopentadecanoyl-Phosphatidylglycerophosphate phosphohydrolase, EC 3.1.3.27
   H2O + Phosphatidylglycerophosphate (13-methyltetradecanoyl, iso-C15) → Phosphatidylglycerol (13-methyltetradecanoyl, iso-C15) + phosphate  (cytosol)
   Genes: 556263.3.peg.625 or 556263.3.peg.817

99. isopentadecanoyl-CDPdiacylglycerol-serine O-phosphatidyltransferase, EC 2.7.8.8
   CDP-1,2-diisopentadecanoylglycerol (13-methyl-tetradecanoyl, iso-C15) + L-serine → CMP + H+ + Phosphatidylserine (13-methyl-tetradecanoyl, iso-C15)  (cytosol)
   Genes: 556263.3.peg.1415

100. isopentadecanoyl-phosphatidylserine decarboxylase, EC 4.1.1.65
   H+ + Phosphatidylserine (13-methyl-tetradecanoyl, iso-C15) → CO2 + Phosphatidylethanolamine (13-methyl-tetradecanoyl, iso-C15)  (cytosol)
   Genes: 556263.3.peg.58

101. isohexadecanoyl-glycerol-3-phosphate O-acyltransferase, EC 2.3.1.15
   Glycerol 3-phosphate + H+ + fa6coa,Iso-C16:0 CoA Isohexadecanoyl-CoA → 1-isohexadecanoyl-sn-glycerol 3-phosphate (14-methyl-pentadecanoyl, iso-C16) + CoA  (cytosol)
   Genes: 556263.3.peg.24 and 556263.3.peg.695

102. isohexadecanoyl-1-acylglycerol-3-phosphate O-acyltransferase, EC 2.3.1.51
   1-isohexadecanoyl-sn-glycerol 3-phosphate (14-methyl-pentadecanoyl, iso-C16) + fa6coa,Iso-C16:0 CoA Isohexadecanoyl-CoA → CoA + H+ + 1,2-diisohexadecanoyl-sn-glycerol 3-phosphate (14-methyl-pentadecanoyl, iso-C16)  (cytosol)
   Genes: 556263.3.peg.1119 or (556263.3.peg.1829 and 556263.3.peg.1830)

103. isohexadecanoyl-phosphatidate cytidylyltransferase, EC 2.7.7.41
   CTP + H+ + 1,2-diisohexadecanoyl-sn-glycerol 3-phosphate (14-methyl-pentadecanoyl, iso-C16) → CDP-1,2-diisohexadecanoylglycerol (14-methyl-pentadecanoyl, iso-C16) + Diphosphate  (cytosol)
   Genes: 556263.3.peg.1120 or 556263.3.peg.1708

104. isohexadecanoyl-CDPdiacylglycerolsn-glycerol-3-phosphate 3-phosphatidyltransferase, EC 2.7.8.5
   CDP-1,2-diisohexadecanoylglycerol (14-methyl-pentadecanoyl, iso-C16) + Glycerol 3-phosphate → CMP + H+ + Phosphatidylglycerophosphate (14-methylpentadecanoyl, iso-C16)  (cytosol)
   Genes: 556263.3.peg.1152 or 556263.3.peg.1175

105. isohexadecanoyl-Phosphatidylglycerophosphate phosphohydrolase, EC 3.1.3.27
   H2O + Phosphatidylglycerophosphate (14-methylpentadecanoyl, iso-C16) → Phosphatidylglycerol (14-methylpentadecanoyl, iso-C16) + phosphate  (cytosol)
   Genes: 556263.3.peg.625 or 556263.3.peg.817

106. isohexadecanoyl-CDPdiacylglycerol-serine O-phosphatidyltransferase, EC 2.7.8.8
   CDP-1,2-diisohexadecanoylglycerol (14-methyl-pentadecanoyl, iso-C16) + L-serine → CMP + H+ + Phosphatidylserine (14-methyl-pentadecanoyl, iso-C16)  (cytosol)
   Genes: 556263.3.peg.1415

107. isohexadecanoyl-phosphatidylserine decarboxylase, EC 4.1.1.65
   H+ + Phosphatidylserine (14-methyl-pentadecanoyl, iso-C16) → CO2 + Phosphatidylethanolamine (14-methyl-pentadecanoyl, iso-C16)  (cytosol)
   Genes: 556263.3.peg.58

108. isoheptadecanoyl-glycerol-3-phosphate O-acyltransferase, EC 2.3.1.15
   Glycerol 3-phosphate + fa11coa, Iso-C17:0 CoA Isoheptadecanoyl-CoA → 1-isoheptadecanoyl-sn-glycerol 3-phosphate (15-methyl-hexadecanoyl, iso-C17) + CoA  (cytosol)
   Genes: 556263.3.peg.24 and 556263.3.peg.695

109. isoheptadecanoyl-1-acylglycerol-3-phosphate O-acyltransferase, EC 2.3.1.51
   1-isoheptadecanoyl-sn-glycerol 3-phosphate (15-methyl-hexadecanoyl, iso-C17) + fa11coa, Iso-C17:0 CoA Isoheptadecanoyl-CoA → CoA + 1,2-diisoheptadecanoyl-sn-glycerol 3-phosphate (15-methyl-hexadecanoyl, iso-C17)  (cytosol)
   Genes: 556263.3.peg.1119 or (556263.3.peg.1829 and 556263.3.peg.1830)

110. isoheptadecanoyl-phosphatidate cytidylyltransferase, EC 2.7.7.41
   CTP + H+ + 1,2-diisoheptadecanoyl-sn-glycerol 3-phosphate (15-methyl-hexadecanoyl, iso-C17) → CDP-1,2-diisoheptadecanoylglycerol (15-methyl-hexadecanoyl, iso-C17) + Diphosphate  (cytosol)
   Genes: 556263.3.peg.1120 or 556263.3.peg.1708

111. isoheptadecanoyl-CDPdiacylglycerolsn-glycerol-3-phosphate 3-phosphatidyltransferase, EC 2.7.8.5
   CDP-1,2-diisoheptadecanoylglycerol (15-methyl-hexadecanoyl, iso-C17) + Glycerol 3-phosphate → CMP + H+ + Phosphatidylglycerophosphate (15-methyl-hexadecanoyl, iso-C17)  (cytosol)
   Genes: 556263.3.peg.1152 or 556263.3.peg.1175

112. isoheptadecanoyl-Phosphatidylglycerophosphate phosphohydrolase, EC 3.1.3.27
   H2O + Phosphatidylglycerophosphate (15-methyl-hexadecanoyl, iso-C17) → Phosphatidylglycerol (15-methyl-hexadecanoyl, iso-C17) + phosphate  (cytosol)
   Genes: 556263.3.peg.625 or 556263.3.peg.817

113. isoheptadecanoyl-CDPdiacylglycerol-serine O-phosphatidyltransferase, EC 2.7.8.8
   CDP-1,2-diisoheptadecanoylglycerol (15-methyl-hexadecanoyl, iso-C17) + L-serine → CMP + H+ + Phosphatidylserine (15-methyl-hexadecanoyl, iso-C17)  (cytosol)
   Genes: 556263.3.peg.1415

114. isoheptadecanoyl-phosphatidylserine decarboxylase, EC 4.1.1.65
   H+ + Phosphatidylserine (15-methyl-hexadecanoyl, iso-C17) → CO2 + Phosphatidylethanolamine (15-methyl-hexadecanoyl, iso-C17)  (cytosol)
   Genes: 556263.3.peg.58

115. Glycerol-3-Phosphate Dehydrogenase (NAD), EC 1.1.1.94
   Glycerol 3-phosphate + NAD+ ⇌ Dihydroxyacetone phosphate + H+ + NADH  (cytosol)
   Genes: 556263.3.peg.696

116. glycerol-3-phosphate dehydrogenase (NADP), EC 1.1.1.94
   Glycerol 3-phosphate + NADP+ → Dihydroxyacetone phosphate + H+ + NADPH  (cytosol)
   Genes: 556263.3.peg.696

117. Phosphatidylserine syntase (n-C14:0), EC 2.7.8.8
   CDP-1,2-ditetradecanoylglycerol + L-serine → CMP + H+ + phosphatidylserine (ditetradecanoyl, n-C14:0)  (cytosol)
   Genes: 556263.3.peg.1415

118. Phosphatidylserine decarboxylase (n-C14:0), EC 4.1.1.65
   H+ + phosphatidylserine (ditetradecanoyl, n-C14:0) → CO2 + phosphatidylethanolamine (ditetradecanoyl, n-C14:0)  (cytosol)
   Genes: 556263.3.peg.58

119. diacylglycerol kinase (n-C12:0), EC 2.7.1.107
   1,2-Diacyl-sn-glycerol (didodecanoyl, n-C12:0) + ATP → ADP + H+ + 1,2-didodecanoyl-sn-glycerol 3-phosphate  (cytosol)
   Genes: 556263.3.peg.791

120. diacylglycerol kinase (n-C14:0), EC 2.7.1.107
   1,2-Diacyl-sn-glycerol (ditetradecanoyl, n-C14:0) + ATP → ADP + H+ + 1,2-ditetradecanoyl-sn-glycerol 3-phosphate  (cytosol)
   Genes: 556263.3.peg.791

121. diacylglycerol kinase (n-C14:1), EC 2.7.1.107
   1,2-Diacyl-sn-glycerol (ditetradec-7-enoyl, n-C14:1) + ATP → ADP + H+ + 1,2-ditetradec-7-enoyl-sn-glycerol 3-phosphate  (cytosol)
   Genes: 556263.3.peg.791

122. diacylglycerol kinase (n-C16:0), EC 2.7.1.107
   1,2-Diacyl-sn-glycerol (dihexadecanoyl, n-C16:0) + ATP → ADP + H+ + 1,2-dihexadecanoyl-sn-glycerol 3-phosphate  (cytosol)
   Genes: 556263.3.peg.791

123. diacylglycerol kinase (n-C16:1), EC 2.7.1.107
   1,2-Diacyl-sn-glycerol (dihexadec-9-enoyl, n-C16:1) + ATP → ADP + H+ + 1,2-dihexadec-9-enoyl-sn-glycerol 3-phosphate  (cytosol)
   Genes: 556263.3.peg.791

124. diacylglycerol kinase (n-C18:0), EC 2.7.1.107
   1,2-Diacyl-sn-glycerol (dioctadecanoyl, n-C18:0) + ATP → ADP + H+ + 1,2-dioctadecanoyl-sn-glycerol 3-phosphate  (cytosol)
   Genes: 556263.3.peg.791

125. diacylglycerol kinase (n-C18:1), EC 2.7.1.107
   1,2-Diacyl-sn-glycerol (dioctadec-11-enoyl, n-C18:1) + ATP → ADP + H+ + 1,2-dioctadec-11-enoyl-sn-glycerol 3-phosphate  (cytosol)
   Genes: 556263.3.peg.791

126. Glycerophosphodiester Phosphodiesterase (Glycerophosphocholine), EC 3.1.4.2, 3.1.4.46
   sn-Glycero-3-phosphocholine + H2O → Choline + Glycerol 3-phosphate + H+  (cytosol)
   Genes: 556263.3.peg.1204 or 556263.3.peg.505

127. Glycerophosphodiester phosphodiesterase (Glycerophosphoethanolamine), EC 3.1.4.46
   sn-Glycero-3-phosphoethanolamine + H2O → Ethanolamine + Glycerol 3-phosphate + H+  (cytosol)
   Genes: 556263.3.peg.1204 or 556263.3.peg.505

128. Glycerophosphodiester phosphodiesterase (Glycerophosphoglycerol), EC 3.1.4.46
   Glycerophosphoglycerol + H2O → Glycerol 3-phosphate + Glycerol + H+  (cytosol)
   Genes: 556263.3.peg.1204 or 556263.3.peg.505

129. anteisoheptadecanoyl-Diacylglycerol kinase, EC 2.7.1.107
   1,2-Dianteisoheptadecanoyl-sn-glycerol + ATP → ADP + H+ + 1,2-dianteisoheptadecanoyl-sn-glycerol 3-phosphate (14-methyl-hexadecanoyl, anteiso-C17)  (cytosol)
   Genes: 556263.3.peg.791

130. anteisopentadecanoyl-Diacylglycerol kinase, EC 2.7.1.107
   1,2-Dianteisopentadecanoyl-sn-glycerol + ATP → ADP + H+ + 1,2-dianteisopentadecanoyl-sn-glycerol 3-phosphate (12-methyl-tetradecanoyl, anteiso-C15)  (cytosol)
   Genes: 556263.3.peg.791

131. isoheptadecanoyl-Diacylglycerol kinase, EC 2.7.1.107
   1,2-Diisoheptadecanoyl-sn-glycerol + ATP → ADP + H+ + 1,2-diisoheptadecanoyl-sn-glycerol 3-phosphate (15-methyl-hexadecanoyl, iso-C17)  (cytosol)
   Genes: 556263.3.peg.791

132. isohexadecanoyl-Diacylglycerol kinase, EC 2.7.1.107
   1,2-Diisohexadecanoyl-sn-glycerol + ATP → ADP + H+ + 1,2-diisohexadecanoyl-sn-glycerol 3-phosphate (14-methyl-pentadecanoyl, iso-C16)  (cytosol)
   Genes: 556263.3.peg.791

133. isopentadecanoyl-Diacylglycerol kinase, EC 2.7.1.107
   1,2-Diisopentadecanoyl-sn-glycerol + ATP → ADP + H+ + 1,2-diisopentadecanoyl-sn-glycerol 3-phosphate (13-methyl-tetradecanoyl, iso-C15)  (cytosol)
   Genes: 556263.3.peg.791

134. isotetradecanoyl-Diacylglycerol kinase, EC 2.7.1.107
   1,2-Diisotetradecanoyl-sn-glycerol + ATP → ADP + H+ + 1,2-diisotetradecanoyl-sn-glycerol 3-phosphate (12-methyl-tridecanoyl, iso-C14)  (cytosol)
   Genes: 556263.3.peg.791

Subsystem: Glycerophospholipid metabolism